Propanoate metabolism in Clostridium novyi NT
Subsystem of KBase model GCF_000014125.1, a genome-scale metabolic model of Clostridium novyi NT. It holds 5 reactions and 8 genes.
The model file names no subsystems; reactions are grouped by the subsystem or pathway that their identifiers have in BiGG, VMH, KEGG or MetaCyc, so a group may be only a fragment of its pathway.

reaction | equation | compartment | EC | gene rule | PMID
rxn04794_c0: propanoyl-CoA:formate C-propanoyltransferase | CoA + 2-Oxobutyrate ⇌ Formate + Propionyl-CoA | cytosol | 2.3.1.-, 2.3.1.54 | NT01CX_RS09560 and dhaB1 and pflB and NT01CX_RS10120 | -
rxn00670_c0: propanoyl-CoA:phosphate propanoyltransferase | Phosphate + Propionyl-CoA ⇌ CoA + Propionyl phosphate | cytosol | 2.3.1.-, 2.3.1.222, 2.3.1.8 | pta | -
rxn00985_c0: ATP:propanoate phosphotransferase | ATP + Propionate ⇌ ADP + Propionyl phosphate | cytosol | 2.7.2.1, 2.7.2.15 | NT01CX_RS06650 | -
rxn00748_c0: glycerone-phosphate phosphate-lyase (methylglyoxal-forming) | Glycerone-phosphate → Phosphate + 2-Oxopropanal | cytosol | 4.2.3.3 | mgsA | -
rxn00990_c0: Acetoacetyl-CoA:acetate CoA-transferase | Acetate + Acetoacetyl-CoA ⇌ Acetyl-CoA + Acetoacetate | cytosol | 2.8.3.-, 2.8.3.8 | NT01CX_RS07385 | -